# Microbial metabolism in diverse environments - Vitis riparia (riverbank grape) (part 2 of 2)
KEGG pathway vri01120
Organism: Vitis riparia (riverbank grape) (Eukaryotes > Plants > Eudicots > Grape family)
The steps and any description are KEGG's general ones. This genome's genes are matched to them by orthology.

## Further reactions
- L-Glutamate <=> L-Glutamyl-tRNA(Glu). tRNA(Glu) + L-Glutamate + ATP <=> L-Glutamyl-tRNA(Glu) + Diphosphate + AMP (R05578, EC 6.1.1.17). Catalysed by glutamyl-tRNA synthetase: 117911225, 117930248, 117930992.
- L-Glutamyl-tRNA(Glu) <=> (S)-4-Amino-5-oxopentanoate. L-Glutamyl-tRNA(Glu) + NADPH + H+ <=> (S)-4-Amino-5-oxopentanoate + tRNA(Glu) + NADP+ (R04109, EC 1.2.1.70). Catalysed by glutamyl-tRNA reductase: 117907177, 117911793.
- (S)-4-Amino-5-oxopentanoate <=> 5-Aminolevulinate. 5-Aminolevulinate <=> (S)-4-Amino-5-oxopentanoate (R02272, EC 5.4.3.8). Catalysed by glutamate-1-semialdehyde 2,1-aminomutase: 117904649.
- 5-Aminolevulinate <=> Porphobilinogen. 2 5-Aminolevulinate <=> Porphobilinogen + 2 H2O (R00036, EC 4.2.1.24). Catalysed by porphobilinogen synthase: 117906532.
- Porphobilinogen <=> Hydroxymethylbilane. 4 Porphobilinogen + H2O <=> Hydroxymethylbilane + 4 Ammonia (R00084, EC 2.5.1.61). Catalysed by hydroxymethylbilane synthase: 117912764.
- Hydroxymethylbilane <=> Uroporphyrinogen III. Hydroxymethylbilane <=> Uroporphyrinogen III + H2O (R03165, EC 4.2.1.75). Catalysed by uroporphyrinogen-III synthase: 117906793.
- Uroporphyrinogen III <=> Precorrin 2. 2 S-Adenosyl-L-methionine + Uroporphyrinogen III <=> 2 S-Adenosyl-L-homocysteine + Precorrin 2 (R03194, EC 2.1.1.107). Catalysed by uroporphyrin-III C-methyltransferase: 117929343, 117929375.
- Isocitrate <=> Glyoxylate. Isocitrate <=> Succinate + Glyoxylate (R00479, EC 4.1.3.1). Catalysed by isocitrate/methylisocitrate lyase: 117926152.
- Isocitrate <=> 2-Oxoglutarate. Isocitrate + NAD+ <=> 2-Oxoglutarate + CO2 + NADH + H+ (R00709, EC 1.1.1.41). Catalysed by isocitrate dehydrogenase (NAD+): 117911313, 117912970, 117920740.
- 3-Phospho-D-glycerate <=> 3-Phosphonooxypyruvate. 3-Phospho-D-glycerate + NAD+ <=> 3-Phosphonooxypyruvate + NADH + H+ (R01513, EC 1.1.1.95). Catalysed by D-3-phosphoglycerate dehydrogenase / 2-oxoglutarate reductase: 117906119, 117911364, 117922268.
- D-Glyceraldehyde 3-phosphate <=> 3-Phospho-D-glycerate. D-Glyceraldehyde 3-phosphate + NADP+ + H2O <=> 3-Phospho-D-glycerate + NADPH + H+ (R01058, EC 1.2.1.9). Catalysed by glyceraldehyde-3-phosphate dehydrogenase (NADP+): 117913436, 117925533.
- D-Fructose 6-phosphate <=> D-Fructose 1,6-bisphosphate. Diphosphate + D-Fructose 6-phosphate <=> Orthophosphate + D-Fructose 1,6-bisphosphate (R00764, EC 2.7.1.90). Catalysed by diphosphate-dependent phosphofructokinase: 117906805, 117923545, 117927054.
- D-Ribose 5-phosphate <=> 5-Phospho-alpha-D-ribose 1-diphosphate. ATP + D-Ribose 5-phosphate <=> AMP + 5-Phospho-alpha-D-ribose 1-diphosphate (R01049, EC 2.7.6.1). Catalysed by ribose-phosphate pyrophosphokinase: 117907687, 117932453.
- Delta1-Piperideine-2-carboxylate <=> L-Pipecolate. L-Pipecolate + NAD+ <=> Delta1-Piperideine-2-carboxylate + NADH + H+ (R02201, EC 1.5.1.1). Catalysed by 1-piperideine-2-carboxylate/1-pyrroline-2-carboxylate reductase [NAD(P)H]: 117932995.
- L-Pipecolate <=> (S)-2,3,4,5-Tetrahydropyridine-2-carboxylate. L-Pipecolate + Oxygen <=> (S)-2,3,4,5-Tetrahydropyridine-2-carboxylate + Hydrogen peroxide (R02204, EC 1.5.3.7). Catalysed by sarcosine oxidase / L-pipecolate oxidase: 117913650.
- L-2-Aminoadipate 6-semialdehyde <=> L-2-Aminoadipate. L-2-Aminoadipate 6-semialdehyde + NAD+ + H2O <=> L-2-Aminoadipate + NADH + H+ (R03102, EC 1.2.1.31). Catalysed by aldehyde dehydrogenase family 7 member A1: 117922584, 117925129.
- L-2-Aminoadipate 6-semialdehyde <=> L-2-Aminoadipate. L-2-Aminoadipate 6-semialdehyde + NADP+ + H2O <=> L-2-Aminoadipate + NADPH + H+ (R03103, EC 1.2.1.31). Catalysed by aldehyde dehydrogenase family 7 member A1: 117922584, 117925129.
- L-Serine <=> O-Acetyl-L-serine. L-Serine + Acetyl-CoA <=> O-Acetyl-L-serine + CoA (R00586, EC 2.3.1.30). Catalysed by serine O-acetyltransferase: 117909369, 117912035, 117924064, 117925118.
- Hydrogen sulfide + O-Acetyl-L-serine <=> Acetate + L-Cysteine. O-Acetyl-L-serine + Hydrogen sulfide <=> L-Cysteine + Acetate (R00897, EC 2.5.1.47). Catalysed by cysteine synthase: 117908387, 117908464, 117914618, 117929678, 117929679, 117929680, 117929881, 117929882, 117930842; L-3-cyanoalanine synthase/ cysteine synthase: 117912144, 117931555.
- L-Serine <=> 5,10-Methylenetetrahydromethanopterin. L-Serine + 5,6,7,8-Tetrahydromethanopterin <=> 5,10-Methylenetetrahydromethanopterin + Glycine + H2O (R09099, EC 2.1.2.1). Catalysed by glycine hydroxymethyltransferase: 117906511, 117906787, 117913437, 117914617, 117918841, 117926711.
- 2-Phospho-D-glycerate <=> 3-Phospho-D-glycerate (R01518, EC 5.4.2.11, 5.4.2.12). Catalysed by 2,3-bisphosphoglycerate-dependent phosphoglycerate mutase: 117905335; 2,3-bisphosphoglycerate-independent phosphoglycerate mutase: 117920314; 2,3-bisphosphoglycerate-dependent phosphoglycerate mutase: 117917257.
- alpha-D-Glucose 6-phosphate <=> beta-D-Fructose 6-phosphate (R02740, EC 5.3.1.9). Catalysed by glucose-6-phosphate isomerase: 117906499, 117906609.
- Homogentisate <=> 4-Maleylacetoacetate. Homogentisate + Oxygen <=> 4-Maleylacetoacetate (R02519, EC 1.13.11.5). Catalysed by homogentisate 1,2-dioxygenase: 117909621.
- 4-Maleylacetoacetate <=> 4-Fumarylacetoacetate (R03181, EC 5.2.1.2). Catalysed by maleylacetoacetate isomerase: 117926771, 117926949, 117926950, 117931855.
- 3-Fumarylpyruvate <=> Fumarate + Pyruvate. 3-Fumarylpyruvate + H2O <=> Fumarate + Pyruvate (R01085, EC 3.7.1.5). Catalysed by acylpyruvate hydrolase: 117915366.
- Formate <=> CO2. Formate + NAD+ <=> H+ + CO2 + NADH (R00519, EC 1.17.1.9). Catalysed by formate dehydrogenase: 117930886.
- S-(Hydroxymethyl)glutathione <=> S-Formylglutathione. S-(Hydroxymethyl)glutathione + NAD+ <=> S-Formylglutathione + NADH + H+ (R06983, EC 1.1.1.284). Catalysed by S-(hydroxymethyl)glutathione dehydrogenase / alcohol dehydrogenase: 117906124, 117907584, 117907776, 117915859, 117915871, 117917071, 117917546.
- S-Formylglutathione <=> Formate. S-Formylglutathione + H2O <=> Formate + Glutathione (R00527, EC 3.1.2.12). Catalysed by S-formylglutathione hydrolase: 117920465.
- D-Gluconic acid <=> 6-Phospho-D-gluconate. ATP + D-Gluconic acid <=> ADP + 6-Phospho-D-gluconate (R01737, EC 2.7.1.12). Catalysed by gluconokinase: 117932951.
- L-Aspartate 4-semialdehyde <=> (2S,4S)-4-Hydroxy-2,3,4,5-tetrahydrodipicolinate. L-Aspartate 4-semialdehyde + Pyruvate <=> (2S,4S)-4-Hydroxy-2,3,4,5-tetrahydrodipicolinate + H2O (R10147, EC 4.3.3.7). Catalysed by 4-hydroxy-tetrahydrodipicolinate synthase: 117932363.
- Xanthine <=> Urate. Xanthine + NAD+ + H2O <=> Urate + NADH + H+ (R02103, EC 1.17.1.4). Catalysed by xanthine dehydrogenase/oxidase: 117915551.
- Urate <=> 5-Hydroxyisourate. Urate + Oxygen + H2O <=> 5-Hydroxyisourate + Hydrogen peroxide (R02106, EC 1.7.3.3). Catalysed by urate oxidase: 117927573, 117929383.
- (S)-Allantoin <=> Allantoate. (S)-Allantoin + H2O <=> Allantoate (R02425, EC 3.5.2.5). Catalysed by allantoinase: 117923875.
- Urea <=> HCO3- + Ammonia. Urea + 2 H2O <=> HCO3- + 2 Ammonia (R13420, EC 3.5.1.5). Catalysed by urease: 117924020.
- Ammonia <=> L-Glutamine. ATP + L-Glutamate + Ammonia <=> ADP + Orthophosphate + L-Glutamine (R00253, EC 6.3.1.2). Catalysed by glutamine synthetase: 117904822, 117914773, 117917670, 117918892, 117930839.
- (S)-Ureidoglycolate <=> Ammonia + CO2. (S)-Ureidoglycolate + H2O <=> Glyoxylate + 2 Ammonia + CO2 (R00469, EC 3.5.1.116). Catalysed by ureidoglycolate amidohydrolase: 117914894.
- Allantoate <=> (S)-Ureidoglycine. Allantoate + H2O <=> (S)-Ureidoglycine + Ammonia + CO2 (R02423, EC 3.5.3.9). Catalysed by allantoate deiminase: 117925671.
- (S)-Ureidoglycine <=> (S)-Ureidoglycolate. (S)-Ureidoglycine + H2O <=> (S)-Ureidoglycolate + Ammonia (R05554, EC 3.5.3.26). Catalysed by (S)-ureidoglycine aminohydrolase: 117934409.
- 1,3,7-Trimethyluric acid <=> 3,6,8-Trimethylallantoin. 1,3,7-Trimethyluric acid + Oxygen + 2 H2O <=> 3,6,8-Trimethylallantoin + CO2 + Hydrogen peroxide (R07981, EC 1.7.3.3). Catalysed by urate oxidase: 117927573, 117929383.
- Acrylic acid <=> Acrylamide. Acrylic acid + Ammonia <=> Acrylamide + H2O (R05551, EC 3.5.1.4). Catalysed by amidase: 117911083, 117911084, 117911085, 117911561, 117911750, 117911817, 117911818, 117929762, 117929770.
- Sulfate <=> Adenylyl sulfate. ADP + Sulfate <=> Orthophosphate + Adenylyl sulfate (R00530, EC 2.7.7.5). Catalysed by sulfate adenylyltransferase (ADP) / adenylylsulfatase: 117931390.
- 3'-Phosphoadenylyl sulfate <=> Adenylyl sulfate. 3'-Phosphoadenylyl sulfate + H2O <=> Adenylyl sulfate + Orthophosphate (R00508, EC 3.1.3.7). Catalysed by 3'(2'), 5'-bisphosphate nucleotidase: 117908445, 117923482, 117924391; 3'(2'), 5'-bisphosphate nucleotidase / inositol polyphosphate 1-phosphatase: 117912858.
- Sulfite <=> Sulfate. Sulfite + Oxygen + H2O <=> Sulfate + Hydrogen peroxide (R00533, EC 1.8.3.1). Catalysed by sulfite oxidase: 117930912.
- Sulfite <=> Adenylyl sulfate. AMP + Sulfite + Glutathione disulfide <=> Adenylyl sulfate + 2 Glutathione (R05717, EC 1.8.4.9). Catalysed by adenylyl-sulfate reductase (glutathione): 117923987, 117926670.
- O-Succinyl-L-homoserine + Hydrogen sulfide <=> L-Homocysteine + Succinate (R01288, EC 2.5.1.48). Catalysed by cystathionine gamma-synthase: 117931395, 117931396.
- S-Sulfanylglutathione <=> Sulfite. S-Sulfanylglutathione + Oxygen + H2O <=> Glutathione + Sulfite (R08678, EC 1.13.11.18). Catalysed by sulfur dioxygenase: 117908423, 117925808.
- Methanethiol <=> Hydrogen sulfide. Methanethiol + Oxygen + H2O <=> Hydrogen sulfide + Formaldehyde + Hydrogen peroxide (R01851, EC 1.8.3.4). Catalysed by methanethiol oxidase: 117914597.
- Thiosulfate <=> Sulfite. Thiosulfate + Cyanide ion <=> Sulfite + Thiocyanate (R01931, EC 2.8.1.1). Catalysed by thiosulfate/3-mercaptopyruvate sulfurtransferase: 117909424.
- D-Glucose 1-phosphate <=> UDP-glucose. UTP + D-Glucose 1-phosphate <=> Diphosphate + UDP-glucose (R00289, EC 2.7.7.64, 2.7.7.9). Catalysed by UTP--glucose-1-phosphate uridylyltransferase: 117911981; UDP-sugar pyrophosphorylase: 117906610.
- UDP-glucose <=> UDP-glucuronate. UDP-glucose + H2O + 2 NAD+ <=> UDP-glucuronate + 2 NADH + 2 H+ (R00286, EC 1.1.1.22). Catalysed by UDPglucose 6-dehydrogenase: 117905173, 117917961, 117930750.
- O-Phospho-L-serine <=> L-Serine. O-Phospho-L-serine + H2O <=> L-Serine + Orthophosphate (R00582, EC 3.1.3.3). Catalysed by phosphoserine phosphatase: 117934455.
- Ethanol <=> Acetaldehyde. Ethanol + NADP+ <=> Acetaldehyde + NADPH + H+ (R00746, EC 1.1.1.2). Catalysed by alcohol dehydrogenase (NADP+): 117916974, 117919793, 117919927, 117919928, 117919929, 117920038, 117921198.
- Ethanol <=> Acetaldehyde. Ethanol + NAD+ <=> Acetaldehyde + NADH + H+ (R00754, EC 1.1.1.1). Catalysed by alcohol dehydrogenase: 117933096, 117933505; S-(hydroxymethyl)glutathione dehydrogenase / alcohol dehydrogenase: 117906124, 117907584, 117907776, 117915859, 117915871, 117917071, 117917546; alcohol dehydrogenase class-P: 117933096, 117933505, 117905469, 117907242, 117912983, 117912984, 117912985.
- D-Fructose 1-phosphate <=> Glycerone phosphate. D-Fructose 1-phosphate <=> Glycerone phosphate + D-Glyceraldehyde (R02568, EC 4.1.2.13). Catalysed by fructose-bisphosphate aldolase, class I: 117909647, 117911143, 117912516, 117918099, 117920418.
- alpha-D-Glucose <=> beta-D-Glucose (R01602, EC 5.1.3.3). Catalysed by aldose 1-epimerase: 117904678, 117904884, 117931266.
- beta-D-Glucose <=> beta-D-Glucose 6-phosphate. ATP + beta-D-Glucose <=> ADP + beta-D-Glucose 6-phosphate (R01600, EC 2.7.1.1). Catalysed by hexokinase: 117906935, 117916505, 117919136, 117921685, 117925691.
- alpha-D-Glucose <=> alpha-D-Glucose 6-phosphate. ATP + alpha-D-Glucose <=> ADP + alpha-D-Glucose 6-phosphate (R01786, EC 2.7.1.1). Catalysed by hexokinase: 117906935, 117916505, 117919136, 117921685, 117925691.
- D-Glucose 1-phosphate <=> alpha-D-Glucose 6-phosphate (R00959, EC 5.4.2.2). Catalysed by phosphoglucomutase: 117915456, 117933642.
- Benzoyl phosphate <=> Benzoate. Benzoyl phosphate + H2O <=> Benzoate + Orthophosphate (R01421, EC 3.6.1.7). Catalysed by acylphosphatase: 117919802.
- D-Glucuronate <=> D-Glucuronate 1-phosphate. ATP + D-Glucuronate <=> ADP + D-Glucuronate 1-phosphate (R01476, EC 2.7.1.43). Catalysed by glucuronokinase: 117930928.
- D-Glucuronate 1-phosphate <=> UDP-glucuronate. UTP + D-Glucuronate 1-phosphate <=> Diphosphate + UDP-glucuronate (R01381, EC 2.7.7.64). Catalysed by UDP-sugar pyrophosphorylase: 117906610.
- Pyridoxine <=> Pyridoxal. Pyridoxine + NADP+ <=> Pyridoxal + NADPH + H+ (R01708, EC 1.1.1.65). Catalysed by pyridoxine 4-dehydrogenase: 117934085.
- Pyridoxamine <=> Pyridoxal. Pyridoxamine + H2O + Oxygen <=> Pyridoxal + Ammonia + Hydrogen peroxide (R01710, EC 1.4.3.5). Catalysed by pyridoxamine 5'-phosphate oxidase: 117932665; pyridoxal 5'-phosphate synthase / NAD(P)H-hydrate epimerase: 117906516.
- Pyridoxine <=> Pyridoxal. Pyridoxine + Oxygen <=> Pyridoxal + Hydrogen peroxide (R01711, EC 1.4.3.5). Catalysed by pyridoxamine 5'-phosphate oxidase: 117932665; pyridoxal 5'-phosphate synthase / NAD(P)H-hydrate epimerase: 117906516.
- L-Homoserine <=> O-Phospho-L-homoserine. ATP + L-Homoserine <=> ADP + O-Phospho-L-homoserine (R01771, EC 2.7.1.39). Catalysed by homoserine kinase: 117924995.
- O-Phospho-L-homoserine <=> L-Threonine. O-Phospho-L-homoserine + H2O <=> L-Threonine + Orthophosphate (R01466, EC 4.2.3.1). Catalysed by threonine synthase: 117913081, 117925059.
- L-Threonine <=> Glycine. L-Threonine <=> Glycine + Acetaldehyde (R00751, EC 4.1.2.48). Catalysed by threonine aldolase: 117930917.
- L-Homoserine <=> L-Aspartate 4-semialdehyde. L-Homoserine + NAD+ <=> L-Aspartate 4-semialdehyde + NADH + H+ (R01773, EC 1.1.1.3). Catalysed by bifunctional aspartokinase / homoserine dehydrogenase 1: 117906853, 117907174.
- L-Homoserine <=> L-Aspartate 4-semialdehyde. L-Homoserine + NADP+ <=> L-Aspartate 4-semialdehyde + NADPH + H+ (R01775, EC 1.1.1.3). Catalysed by bifunctional aspartokinase / homoserine dehydrogenase 1: 117906853, 117907174.
- Pectin <=> Pectate. Pectin + n H2O <=> n Methanol + Pectate (R02362, EC 3.1.1.11). Catalysed by pectinesterase: 117907422, 117908988, 117911853, 117912300, 117914235, 117914256, 117916351, 117916675, 117916807, 117916822, 117917684, 117917698, 117917976, 117919183, 117919252, 117924319, 117924609, 117924643, 117924918, 117925148, 117925554, 117926817, 117927679, 117930065, 117930353, 117930391, 117930679, 117931898, 117932354, 117933109, 117933126, 117933168, 117933169, 117933170, 117934043, 117934081, 117934130, 117934170.
- Pectate <=> Digalacturonate. Pectate + H2O <=> Digalacturonate + Pectate (R02360, EC 3.2.1.15). Catalysed by polygalacturonase: 117904322, 117906587, 117909979, 117909981, 117910044, 117910045, 117910046, 117910066, 117910067, 117910073, 117910075, 117914213, 117914903, 117917507, 117919065, 117920958, 117921052, 117921072, 117921225, 117921740, 117921741, 117921742, 117921743, 117922724, 117922731, 117927977, 117928052, 117929816.
- Digalacturonate <=> D-Galacturonate. Digalacturonate + H2O <=> 2 D-Galacturonate (R07413, EC 3.2.1.67). Catalysed by galacturan 1,4-alpha-galacturonidase: 117908133, 117909290, 117911868, 117914306, 117914431, 117914930, 117918561, 117919259, 117923857, 117925819, 117925877, 117926007, 117926010, 117926014, 117927197, 117927801.
- Pectate <=> 4-(4-Deoxy-alpha-D-gluc-4-enuronosyl)-D-galacturonate. Pectate <=> 4-(4-Deoxy-alpha-D-gluc-4-enuronosyl)-D-galacturonate + Pectate (R02361, EC 4.2.2.2). Catalysed by pectate lyase: 117904866, 117905241, 117908859, 117912747, 117912783, 117914270, 117915436, 117919438, 117919641, 117920565, 117923360, 117927773, 117928001, 117928754, 117929849, 117929897, 117934222.
- (S)-Lactate <=> Pyruvate. (S)-Lactate + NAD+ <=> Pyruvate + NADH + H+ (R00703, EC 1.1.1.27). Catalysed by L-lactate dehydrogenase: 117926640, 117932737.
- 6-Hydroxyhexanoic acid <=> Adipate semialdehyde. 6-Hydroxyhexanoic acid + NADP+ <=> Adipate semialdehyde + NADPH + H+ (R05231, EC 1.1.1.2). Catalysed by alcohol dehydrogenase (NADP+): 117916974, 117919793, 117919927, 117919928, 117919929, 117920038, 117921198.
- LL-2,6-Diaminoheptanedioate <=> meso-2,6-Diaminoheptanedioate (R02735, EC 5.1.1.7). Catalysed by diaminopimelate epimerase: 117921144.
- meso-2,6-Diaminoheptanedioate <=> L-Lysine. meso-2,6-Diaminoheptanedioate <=> L-Lysine + CO2 (R00451, EC 4.1.1.20). Catalysed by diaminopimelate decarboxylase: 117911498, 117921599.
- 3-Hydroxy-3-(4-methylpent-3-en-1-yl)glutaryl-CoA <=> 7-Methyl-3-oxo-6-octenoyl-CoA. 3-Hydroxy-3-(4-methylpent-3-en-1-yl)glutaryl-CoA <=> 7-Methyl-3-oxo-6-octenoyl-CoA + Acetate (R08090, EC 4.1.3.4). Catalysed by hydroxymethylglutaryl-CoA lyase: 117916240, 117921012.
- (2E)-5-Methylhexa-2,4-dienoyl-CoA <=> 3-Hydroxy-5-methylhex-4-enoyl-CoA. (2E)-5-Methylhexa-2,4-dienoyl-CoA + H2O <=> 3-Hydroxy-5-methylhex-4-enoyl-CoA (R08093, EC 4.2.1.17). Catalysed by enoyl-CoA hydratase: 117915335.
- O-Phospho-L-serine <=> 3-Phosphonooxypyruvate. O-Phospho-L-serine + 2-Oxoglutarate <=> 3-Phosphonooxypyruvate + L-Glutamate (R04173, EC 2.6.1.52). Catalysed by phosphoserine aminotransferase: 117913155.
- 2,3,4,5-Tetrahydrodipicolinate <=> (2S,4S)-4-Hydroxy-2,3,4,5-tetrahydrodipicolinate. 2,3,4,5-Tetrahydrodipicolinate + NAD+ + H2O <=> (2S,4S)-4-Hydroxy-2,3,4,5-tetrahydrodipicolinate + NADH + H+ (R04198, EC 1.17.1.8). Catalysed by 4-hydroxy-tetrahydrodipicolinate reductase: 117915118.
- 2,3,4,5-Tetrahydrodipicolinate <=> (2S,4S)-4-Hydroxy-2,3,4,5-tetrahydrodipicolinate. 2,3,4,5-Tetrahydrodipicolinate + NADP+ + H2O <=> (2S,4S)-4-Hydroxy-2,3,4,5-tetrahydrodipicolinate + NADPH + H+ (R04199, EC 1.17.1.8). Catalysed by 4-hydroxy-tetrahydrodipicolinate reductase: 117915118.
- Chloroacetaldehyde <=> Chloroacetic acid. Chloroacetaldehyde + NAD+ + H2O <=> Chloroacetic acid + NADH + H+ (R05286, EC 1.2.1.3). Catalysed by aldehyde dehydrogenase (NAD+): 117904975, 117907850, 117911969, 117914660, 117915686, 117915712, 117918748, 117931058.
- trans-3-Chloro-2-propene-1-ol <=> trans-3-Chloroallyl aldehyde. trans-3-Chloro-2-propene-1-ol + NAD+ <=> trans-3-Chloroallyl aldehyde + NADH + H+ (R05233, EC 1.1.1.1). Catalysed by alcohol dehydrogenase: 117933096, 117933505; S-(hydroxymethyl)glutathione dehydrogenase / alcohol dehydrogenase: 117906124, 117907584, 117907776, 117915859, 117915871, 117917071, 117917546.
- trans-3-Chloroallyl aldehyde <=> trans-3-Chloroacrylic acid. trans-3-Chloroallyl aldehyde + H2O <=> trans-3-Chloroacrylic acid + 2 H+ (R05237, EC 1.2.1.3). Catalysed by aldehyde dehydrogenase (NAD+): 117904975, 117907850, 117911969, 117914660, 117915686, 117915712, 117918748, 117931058.
- cis-3-Chloro-2-propene-1-ol <=> cis-3-Chloroallyl aldehyde. cis-3-Chloro-2-propene-1-ol + NAD+ <=> cis-3-Chloroallyl aldehyde + NADH + H+ (R05234, EC 1.1.1.1). Catalysed by alcohol dehydrogenase: 117933096, 117933505; S-(hydroxymethyl)glutathione dehydrogenase / alcohol dehydrogenase: 117906124, 117907584, 117907776, 117915859, 117915871, 117917071, 117917546.
- cis-3-Chloroallyl aldehyde <=> cis-3-Chloroacrylic acid. cis-3-Chloroallyl aldehyde + H2O <=> cis-3-Chloroacrylic acid + 2 H+ (R05238, EC 1.2.1.3). Catalysed by aldehyde dehydrogenase (NAD+): 117904975, 117907850, 117911969, 117914660, 117915686, 117915712, 117918748, 117931058.
- 1-Hydroxymethylnaphthalene <=> 1-Naphthaldehyde. 1-Hydroxymethylnaphthalene + NAD+ <=> 1-Naphthaldehyde + NADH + H+ (R06917, EC 1.1.1.1). Catalysed by alcohol dehydrogenase: 117933096, 117933505; S-(hydroxymethyl)glutathione dehydrogenase / alcohol dehydrogenase: 117906124, 117907584, 117907776, 117915859, 117915871, 117917071, 117917546.
- (2-Naphthyl)methanol <=> 2-Naphthaldehyde. (2-Naphthyl)methanol + NAD+ <=> 2-Naphthaldehyde + NADH + H+ (R06927, EC 1.1.1.1). Catalysed by alcohol dehydrogenase: 117933096, 117933505; S-(hydroxymethyl)glutathione dehydrogenase / alcohol dehydrogenase: 117906124, 117907584, 117907776, 117915859, 117915871, 117917071, 117917546.
- 2-Phenylacetamide <=> Phenylacetic acid. 2-Phenylacetamide + H2O <=> Phenylacetic acid + Ammonia (R02540, EC 3.5.1.4). Catalysed by amidase: 117911083, 117911084, 117911085, 117911561, 117911750, 117911817, 117911818, 117929762, 117929770.
- Benzamide <=> Benzoate. Benzamide + H2O <=> Benzoate + Ammonia (R05590, EC 3.5.1.4). Catalysed by amidase: 117911083, 117911084, 117911085, 117911561, 117911750, 117911817, 117911818, 117929762, 117929770.
- (R)-Lactate <=> Methylglyoxal. (R)-Lactate <=> Methylglyoxal + H2O (R09796, EC 4.2.1.130). Catalysed by D-lactate dehydratase: 117908173, 117912925.

## Other genes on the map
- 117912628: isoprenylcysteine alpha-carbonyl methylesterase ICME [K15889; EC 3.1.1.-]
- 117931196: isoprenylcysteine alpha-carbonyl methylesterase ICME-like isoform X1 [K15889; EC 3.1.1.-]

## Modules complete in this genome
- Pentose phosphate pathway (Pentose phosphate cycle) (M00004)
- Pentose phosphate pathway, oxidative phase, glucose-6P => ribulose-5P (M00006)
- Pentose phosphate pathway, non-oxidative phase, fructose-6P => ribose-5P (M00007)
- C4-dicarboxylic acid cycle, phosphoenolpyruvate carboxykinase type (M00170)
- C4-dicarboxylic acid cycle, NAD - malic enzyme type (M00171)
- C4-dicarboxylic acid cycle, NADP - malic enzyme type (M00172)
- Assimilatory nitrate reduction, nitrate => ammonia (M00531)
- CAM (Crassulacean acid metabolism), dark (M00168)
- Reductive pentose phosphate cycle (Calvin cycle) (M00165)
- CAM (Crassulacean acid metabolism), light (M00169)
